Fluorobenzoate degradation in Escherichia coli H736
Subsystem of AGORA2 Escherichia coli H736, a genome-scale metabolic model of Escherichia coli H736, version 2.01. It holds 3 reactions and 1 gene.

reaction | equation | compartment | EC | gene rule | PMID
3-fluorocyclohexadiene-cis,cis-1,2-diol-1-carboxylate:NAD+oxidoreductase (decarboxylating) | 3-Fluorocyclohexadiene-cis,cis-1,2-diol-1-carboxylate + NAD+ -> 3-Fluorocatechol + CO2 + NADH | cytosol | - | WP_000347651.1 | -
4-fluorocyclohexadiene-cis,cis-1,2-diol-1-carboxylate:NAD+oxidoreductase (decarboxylating) | 4-Fluorocyclohexadiene-cis,cis-1,2-diol-1-carboxylate + NAD+ <-> 4-Fluorocatechol + CO2 + NADH | cytosol | - | WP_000347651.1 | -
5-Fluorocyclohexadiene-cis,cis-1,2-diol-1-carboxylate:NAD+oxidoreductase (decarboxylating) | 5-Fluorocyclohexadiene-cis,cis-1,2-diol-1-carboxylate + NAD+ <-> 4-Fluorocatechol + CO2 + NADH | cytosol | - | WP_000347651.1 | -